A KEGG organism pathway
Organism: Comamonas thiooxydans (Prokaryotes > Bacteria > Betaproteobacteria > Comamonas) (part 2 of 8)
Projected from a reference pathway through KEGG orthologs, so not all of it need apply to this organism.

Reaction sequence 6:
4) 5'-Phosphoribosyl-N-formylglycinamide <=> 2-(Formamido)-N1-(5'-phosphoribosyl)acetamidine. ATP + 5'-Phosphoribosyl-N-formylglycinamide + L-Glutamine + H2O <=> ADP + Orthophosphate + 2-(Formamido)-N1-(5'-phosphoribosyl)acetamidine + L-Glutamate (R04463, EC 6.3.5.3). Catalysed by phosphoribosylformylglycinamidine synthase: CtCNB1_1691.
5) 2-(Formamido)-N1-(5'-phosphoribosyl)acetamidine <=> Aminoimidazole ribotide. ATP + 2-(Formamido)-N1-(5'-phosphoribosyl)acetamidine <=> ADP + Orthophosphate + Aminoimidazole ribotide (R04208, EC 6.3.3.1). Catalysed by phosphoribosylformylglycinamidine cyclo-ligase: CtCNB1_3631.
6) Aminoimidazole ribotide <=> 5-Carboxyamino-1-(5-phospho-D-ribosyl)imidazole. ATP + Aminoimidazole ribotide + HCO3- <=> ADP + Orthophosphate + 5-Carboxyamino-1-(5-phospho-D-ribosyl)imidazole (R07404, EC 6.3.4.18). Catalysed by 5-(carboxyamino)imidazole ribonucleotide synthase: CtCNB1_4577.
7) 5-Carboxyamino-1-(5-phospho-D-ribosyl)imidazole <=> 1-(5-Phospho-D-ribosyl)-5-amino-4-imidazolecarboxylate (R07405, EC 5.4.99.18). Catalysed by 5-(carboxyamino)imidazole ribonucleotide mutase: CtCNB1_4576.
8) 1-(5-Phospho-D-ribosyl)-5-amino-4-imidazolecarboxylate <=> 1-(5'-Phosphoribosyl)-5-amino-4-(N-succinocarboxamide)-imidazole. ATP + 1-(5-Phospho-D-ribosyl)-5-amino-4-imidazolecarboxylate + L-Aspartate <=> ADP + Orthophosphate + 1-(5'-Phosphoribosyl)-5-amino-4-(N-succinocarboxamide)-imidazole (R04591, EC 6.3.2.6). Catalysed by phosphoribosylaminoimidazole-succinocarboxamide synthase: CtCNB1_4651.
9) 1-(5'-Phosphoribosyl)-5-amino-4-(N-succinocarboxamide)-imidazole <=> 1-(5'-Phosphoribosyl)-5-amino-4-imidazolecarboxamide. 1-(5'-Phosphoribosyl)-5-amino-4-(N-succinocarboxamide)-imidazole <=> Fumarate + 1-(5'-Phosphoribosyl)-5-amino-4-imidazolecarboxamide (R04559, EC 4.3.2.2). Catalysed by adenylosuccinate lyase: CtCNB1_4751.
10) 1-(5'-Phosphoribosyl)-5-amino-4-imidazolecarboxamide <=> 1-(5'-Phosphoribosyl)-5-formamido-4-imidazolecarboxamide. 10-Formyltetrahydrofolate + 1-(5'-Phosphoribosyl)-5-amino-4-imidazolecarboxamide <=> Tetrahydrofolate + 1-(5'-Phosphoribosyl)-5-formamido-4-imidazolecarboxamide (R04560, EC 2.1.2.3). Catalysed by phosphoribosylaminoimidazolecarboxamide formyltransferase / IMP cyclohydrolase: CtCNB1_3998.
11) 1-(5'-Phosphoribosyl)-5-formamido-4-imidazolecarboxamide <=> IMP. IMP + H2O <=> 1-(5'-Phosphoribosyl)-5-formamido-4-imidazolecarboxamide (R01127, EC 3.5.4.10). Catalysed by phosphoribosylaminoimidazolecarboxamide formyltransferase / IMP cyclohydrolase: CtCNB1_3998.

Reaction sequence 7:
1) Pyruvate <=> (S)-2-Acetolactate. (S)-2-Acetolactate + CO2 <=> 2 Pyruvate (R00226, EC 2.2.1.6). Catalysed by acetolactate synthase I/II/III large subunit: CtCNB1_1658, CtCNB1_4609; acetolactate synthase I/III small subunit: CtCNB1_1659.
2) (S)-2-Acetolactate <=> 3-Hydroxy-3-methyl-2-oxobutanoic acid (R05071, EC 1.1.1.86). Catalysed by ketol-acid reductoisomerase: CtCNB1_1660.
3) 3-Hydroxy-3-methyl-2-oxobutanoic acid => (R)-2,3-Dihydroxy-3-methylbutanoate. (R)-2,3-Dihydroxy-3-methylbutanoate + NADP+ <=> 3-Hydroxy-3-methyl-2-oxobutanoic acid + NADPH + H+ (R04440, EC 1.1.1.86). Catalysed by ketol-acid reductoisomerase: CtCNB1_1660.
- Alternative to steps 2-3: (S)-2-Acetolactate => (R)-2,3-Dihydroxy-3-methylbutanoate. (R)-2,3-Dihydroxy-3-methylbutanoate + NADP+ <=> (S)-2-Acetolactate + NADPH + H+ (R04439, EC 1.1.1.86). Catalysed by ketol-acid reductoisomerase: CtCNB1_1660.
4) (R)-2,3-Dihydroxy-3-methylbutanoate <=> 3-Methyl-2-oxobutanoic acid. (R)-2,3-Dihydroxy-3-methylbutanoate <=> 3-Methyl-2-oxobutanoic acid + H2O (R04441, EC 4.2.1.9). Catalysed by dihydroxy-acid dehydratase: CtCNB1_1802.
5) 3-Methyl-2-oxobutanoic acid <=> L-Valine. L-Valine + 2-Oxoglutarate <=> 3-Methyl-2-oxobutanoic acid + L-Glutamate (R01214, EC 2.6.1.42). Catalysed by branched-chain amino acid aminotransferase: CtCNB1_0117.
6) New starting compound: 2-Oxobutanoate <=> (S)-2-Aceto-2-hydroxybutanoate. Pyruvate + 2-Oxobutanoate <=> (S)-2-Aceto-2-hydroxybutanoate + CO2 (R08648, EC 2.2.1.6). Catalysed by acetolactate synthase I/II/III large subunit: CtCNB1_1658, CtCNB1_4609; acetolactate synthase I/III small subunit: CtCNB1_1659.
7) (S)-2-Aceto-2-hydroxybutanoate <=> (R)-3-Hydroxy-3-methyl-2-oxopentanoate (R05069, EC 1.1.1.86). Catalysed by ketol-acid reductoisomerase: CtCNB1_1660.
8) (R)-3-Hydroxy-3-methyl-2-oxopentanoate => (R)-2,3-Dihydroxy-3-methylpentanoate. (R)-2,3-Dihydroxy-3-methylpentanoate + NADP+ <=> (R)-3-Hydroxy-3-methyl-2-oxopentanoate + NADPH + H+ (R05068, EC 1.1.1.86). Catalysed by ketol-acid reductoisomerase: CtCNB1_1660.
9) (R)-2,3-Dihydroxy-3-methylpentanoate <=> (S)-3-Methyl-2-oxopentanoic acid. (R)-2,3-Dihydroxy-3-methylpentanoate <=> (S)-3-Methyl-2-oxopentanoic acid + H2O (R05070, EC 4.2.1.9). Catalysed by dihydroxy-acid dehydratase: CtCNB1_1802.
10) (S)-3-Methyl-2-oxopentanoic acid <=> L-Isoleucine. L-Isoleucine + 2-Oxoglutarate <=> (S)-3-Methyl-2-oxopentanoic acid + L-Glutamate (R02199, EC 2.6.1.42). Catalysed by branched-chain amino acid aminotransferase: CtCNB1_0117.

Reaction sequence 8:
1) L-Glutamate <=> L-Glutamyl-tRNA(Glu). tRNA(Glu) + L-Glutamate + ATP <=> L-Glutamyl-tRNA(Glu) + Diphosphate + AMP (R05578, EC 6.1.1.17). Catalysed by glutamyl-tRNA synthetase: CtCNB1_1408.
2) L-Glutamyl-tRNA(Glu) <=> (S)-4-Amino-5-oxopentanoate. L-Glutamyl-tRNA(Glu) + NADPH + H+ <=> (S)-4-Amino-5-oxopentanoate + tRNA(Glu) + NADP+ (R04109, EC 1.2.1.70). Catalysed by glutamyl-tRNA reductase: CtCNB1_0778.
3) (S)-4-Amino-5-oxopentanoate <=> 5-Aminolevulinate. 5-Aminolevulinate <=> (S)-4-Amino-5-oxopentanoate (R02272, EC 5.4.3.8). Catalysed by glutamate-1-semialdehyde 2,1-aminomutase: CtCNB1_3992.
4) 5-Aminolevulinate <=> Porphobilinogen. 2 5-Aminolevulinate <=> Porphobilinogen + 2 H2O (R00036, EC 4.2.1.24). Catalysed by porphobilinogen synthase: CtCNB1_0294.
5) Porphobilinogen <=> Hydroxymethylbilane. 4 Porphobilinogen + H2O <=> Hydroxymethylbilane + 4 Ammonia (R00084, EC 2.5.1.61). Catalysed by hydroxymethylbilane synthase: CtCNB1_3532.
6) Hydroxymethylbilane <=> Uroporphyrinogen III. Hydroxymethylbilane <=> Uroporphyrinogen III + H2O (R03165, EC 4.2.1.75). Catalysed by uroporphyrinogen-III synthase: CtCNB1_3533.
7) Uroporphyrinogen III <=> Coproporphyrinogen III. Uroporphyrinogen III <=> Coproporphyrinogen III + 4 CO2 (R03197, EC 4.1.1.37). Catalysed by uroporphyrinogen decarboxylase: CtCNB1_0408.
8) Coproporphyrinogen III <=> Protoporphyrinogen IX. Coproporphyrinogen III + Oxygen <=> Protoporphyrinogen IX + 2 CO2 + 2 H2O (R03220, EC 1.3.3.3). Catalysed by coproporphyrinogen III oxidase: CtCNB1_2897. Alternatively: Coproporphyrinogen III + 2 S-Adenosyl-L-methionine <=> Protoporphyrinogen IX + 2 CO2 + 2 L-Methionine + 2 5'-Deoxyadenosine (R06895, EC 1.3.98.3). Catalysed by oxygen-independent coproporphyrinogen III oxidase: CtCNB1_1819.
9) Protoporphyrinogen IX <=> Protoporphyrin. Protoporphyrinogen IX + 3 Acceptor <=> Protoporphyrin + 3 Reduced acceptor (R12605, EC 1.3.99.-). Catalysed by protoporphyrinogen IX oxidase: CtCNB1_0295.
10) Protoporphyrin <=> Heme. Protoporphyrin + Fe2+ <=> Heme + 2 H+ (R00310, EC 4.98.1.1). Catalysed by protoporphyrin/coproporphyrin ferrochelatase: CtCNB1_1240.

Reaction sequence 9:
1) Uroporphyrinogen III <=> Precorrin 2. 2 S-Adenosyl-L-methionine + Uroporphyrinogen III <=> 2 S-Adenosyl-L-homocysteine + Precorrin 2 (R03194, EC 2.1.1.107). Catalysed by uroporphyrin-III C-methyltransferase: CtCNB1_0592, CtCNB1_3457; uroporphyrin-III C-methyltransferase: CtCNB1_3534.
2) Precorrin 2 <=> Precorrin 3A. S-Adenosyl-L-methionine + Precorrin 2 <=> S-Adenosyl-L-homocysteine + Precorrin 3A + H+ (R03948, EC 2.1.1.130). Catalysed by precorrin-2/cobalt-factor-2 C20-methyltransferase: CtCNB1_1876.
3) Precorrin 3A <=> Precorrin 3B. Precorrin 3A + Oxygen + NADH + H+ <=> Precorrin 3B + NAD+ + H2O (R05217, EC 1.14.13.83). Catalysed by precorrin-3B synthase: CtCNB1_1878.
4) Precorrin 3B <=> Precorrin 4. S-Adenosyl-L-methionine + Precorrin 3B <=> S-Adenosyl-L-homocysteine + Precorrin 4 (R05180, EC 2.1.1.131). Catalysed by precorrin-3B C17-methyltransferase / cobalt-factor III methyltransferase: CtCNB1_1875.
5) Precorrin 4 <=> Precorrin 5. S-Adenosyl-L-methionine + Precorrin 4 <=> S-Adenosyl-L-homocysteine + Precorrin 5 (R05181, EC 2.1.1.133). Catalysed by precorrin-4/cobalt-precorrin-4 C11-methyltransferase: CtCNB1_1871.
6) Precorrin 5 <=> Precorrin 6X. Precorrin 6X + Acetate + S-Adenosyl-L-homocysteine <=> Precorrin 5 + S-Adenosyl-L-methionine + H2O (R05219, EC 2.1.1.152). Catalysed by precorrin-6A synthase: CtCNB1_1870.
7) Precorrin 6X <=> Precorrin 6Y. Precorrin 6Y + NADP+ <=> Precorrin 6X + NADPH + H+ (R05150, EC 1.3.1.54). Catalysed by precorrin-6A/cobalt-precorrin-6A reductase: CtCNB1_1873.
8) Precorrin 6Y <=> Precorrin 8X. 2 S-Adenosyl-L-methionine + Precorrin 6Y <=> 2 S-Adenosyl-L-homocysteine + Precorrin 8X + CO2 (R05149, EC 2.1.1.132). Catalysed by precorrin-6B C5,15-methyltransferase / cobalt-precorrin-6B C5,C15-methyltransferase: CtCNB1_1874.
9) Precorrin 8X <=> Hydrogenobyrinate (R05177, EC 5.4.99.61). Catalysed by precorrin-8X/cobalt-precorrin-8 methylmutase: CtCNB1_1877.
10) Hydrogenobyrinate <=> Hydrogenobyrinate a,c diamide. Hydrogenobyrinate + 2 L-Glutamine + 2 ATP + 2 H2O <=> Hydrogenobyrinate a,c diamide + 2 Orthophosphate + 2 L-Glutamate + 2 ADP (R05224, EC 6.3.5.9). Catalysed by cobyrinic acid a,c-diamide synthase: CtCNB1_1843.
11) Hydrogenobyrinate a,c diamide <=> Cob(II)yrinate a,c diamide. Hydrogenobyrinate a,c diamide + Cobalt ion + ATP + H2O <=> Cob(II)yrinate a,c diamide + Orthophosphate + ADP + H+ (R05227, EC 6.6.1.2). Catalysed by cobaltochelatase CobN: CtCNB1_1881; cobaltochelatase CobS: CtCNB1_3804; cobaltochelatase CobT: CtCNB1_3803.

Reaction sequence 10:
1) 5-Phospho-alpha-D-ribose 1-diphosphate <=> 1-(5-Phospho-D-ribosyl)-ATP. 1-(5-Phospho-D-ribosyl)-ATP + Diphosphate <=> ATP + 5-Phospho-alpha-D-ribose 1-diphosphate (R01071, EC 2.4.2.17). Catalysed by ATP phosphoribosyltransferase: CtCNB1_0711; ATP phosphoribosyltransferase regulatory subunit: CtCNB1_3278.
2) 1-(5-Phospho-D-ribosyl)-ATP <=> Phosphoribosyl-AMP. 1-(5-Phospho-D-ribosyl)-ATP + H2O <=> Phosphoribosyl-AMP + Diphosphate (R04035, EC 3.6.1.31). Catalysed by phosphoribosyl-ATP pyrophosphohydrolase: CtCNB1_0731.
3) Phosphoribosyl-AMP <=> 5-(5-Phospho-D-ribosylaminoformimino)-1-(5-phosphoribosyl)-imidazole-4-carboxamide. Phosphoribosyl-AMP + H2O <=> 5-(5-Phospho-D-ribosylaminoformimino)-1-(5-phosphoribosyl)-imidazole-4-carboxamide (R04037, EC 3.5.4.19). Catalysed by phosphoribosyl-AMP cyclohydrolase: CtCNB1_0730.
4) 5-(5-Phospho-D-ribosylaminoformimino)-1-(5-phosphoribosyl)-imidazole-4-carboxamide <=> N-(5'-Phospho-D-1'-ribulosylformimino)-5-amino-1-(5''-phospho-D-ribosyl)-4-imidazolecarboxamide (R04640, EC 5.3.1.16). Catalysed by phosphoribosylformimino-5-aminoimidazole carboxamide ribotide isomerase: CtCNB1_0720.
5) N-(5'-Phospho-D-1'-ribulosylformimino)-5-amino-1-(5''-phospho-D-ribosyl)-4-imidazolecarboxamide <=> D-erythro-1-(Imidazol-4-yl)glycerol 3-phosphate. N-(5'-Phospho-D-1'-ribulosylformimino)-5-amino-1-(5''-phospho-D-ribosyl)-4-imidazolecarboxamide + L-Glutamine <=> D-erythro-1-(Imidazol-4-yl)glycerol 3-phosphate + 1-(5'-Phosphoribosyl)-5-amino-4-imidazolecarboxamide + L-Glutamate (R04558, EC 4.3.2.10). Catalysed by imidazole glycerol-phosphate synthase subunit HisF: CtCNB1_0729; imidazole glycerol-phosphate synthase subunit HisH: CtCNB1_0719.
6) D-erythro-1-(Imidazol-4-yl)glycerol 3-phosphate <=> 3-(Imidazol-4-yl)-2-oxopropyl phosphate. D-erythro-1-(Imidazol-4-yl)glycerol 3-phosphate <=> 3-(Imidazol-4-yl)-2-oxopropyl phosphate + H2O (R03457, EC 4.2.1.19). Catalysed by imidazoleglycerol-phosphate dehydratase: CtCNB1_0718.
7) 3-(Imidazol-4-yl)-2-oxopropyl phosphate <=> L-Histidinol phosphate. L-Histidinol phosphate + 2-Oxoglutarate <=> 3-(Imidazol-4-yl)-2-oxopropyl phosphate + L-Glutamate (R03243, EC 2.6.1.9). Catalysed by histidinol-phosphate aminotransferase: CtCNB1_0172, CtCNB1_0717, CtCNB1_1851.
8) L-Histidinol phosphate <=> L-Histidinol. L-Histidinol phosphate + H2O <=> L-Histidinol + Orthophosphate (R03013, EC 3.1.3.15). Catalysed by histidinol-phosphatase: CtCNB1_3629.
9) L-Histidinol <=> L-Histidinal. L-Histidinol + NAD+ <=> L-Histidinal + NADH + H+ (R03012, EC 1.1.1.23). Catalysed by histidinol dehydrogenase: CtCNB1_0712.
10) L-Histidinal <=> L-Histidine. L-Histidinal + H2O + NAD+ <=> L-Histidine + NADH + H+ (R01163, EC 1.1.1.23). Catalysed by histidinol dehydrogenase: CtCNB1_0712.

Reaction sequence 11:
1) L-Aspartate <=> 4-Phospho-L-aspartate. ATP + L-Aspartate <=> ADP + 4-Phospho-L-aspartate (R00480, EC 2.7.2.4). Catalysed by aspartate kinase: CtCNB1_1206.
2) 4-Phospho-L-aspartate <=> L-Aspartate 4-semialdehyde. L-Aspartate 4-semialdehyde + Orthophosphate + NADP+ <=> 4-Phospho-L-aspartate + NADPH + H+ (R02291, EC 1.2.1.11). Catalysed by aspartate-semialdehyde dehydrogenase: CtCNB1_1004.
3) L-Aspartate 4-semialdehyde <=> (2S,4S)-4-Hydroxy-2,3,4,5-tetrahydrodipicolinate. L-Aspartate 4-semialdehyde + Pyruvate <=> (2S,4S)-4-Hydroxy-2,3,4,5-tetrahydrodipicolinate + H2O (R10147, EC 4.3.3.7). Catalysed by 4-hydroxy-tetrahydrodipicolinate synthase: CtCNB1_1158.
4) (2S,4S)-4-Hydroxy-2,3,4,5-tetrahydrodipicolinate <=> 2,3,4,5-Tetrahydrodipicolinate. 2,3,4,5-Tetrahydrodipicolinate + NAD+ + H2O <=> (2S,4S)-4-Hydroxy-2,3,4,5-tetrahydrodipicolinate + NADH + H+ (R04198, EC 1.17.1.8). Catalysed by 4-hydroxy-tetrahydrodipicolinate reductase: CtCNB1_4643. Alternatively: 2,3,4,5-Tetrahydrodipicolinate + NADP+ + H2O <=> (2S,4S)-4-Hydroxy-2,3,4,5-tetrahydrodipicolinate + NADPH + H+ (R04199, EC 1.17.1.8). Catalysed by 4-hydroxy-tetrahydrodipicolinate reductase: CtCNB1_4643.
5) 2,3,4,5-Tetrahydrodipicolinate <=> N-Succinyl-2-L-amino-6-oxoheptanedioate. Succinyl-CoA + 2,3,4,5-Tetrahydrodipicolinate + H2O <=> CoA + N-Succinyl-2-L-amino-6-oxoheptanedioate (R04365, EC 2.3.1.117). Catalysed by 2,3,4,5-tetrahydropyridine-2,6-dicarboxylate N-succinyltransferase: CtCNB1_2344.
6) N-Succinyl-2-L-amino-6-oxoheptanedioate <=> N-Succinyl-LL-2,6-diaminoheptanedioate. N-Succinyl-LL-2,6-diaminoheptanedioate + 2-Oxoglutarate <=> N-Succinyl-2-L-amino-6-oxoheptanedioate + L-Glutamate (R04475, EC 2.6.1.17). Catalysed by acetylornithine/N-succinyldiaminopimelate aminotransferase: CtCNB1_0191, CtCNB1_3639; N-succinyldiaminopimelate aminotransferase: CtCNB1_2343.
7) N-Succinyl-LL-2,6-diaminoheptanedioate <=> LL-2,6-Diaminoheptanedioate. N-Succinyl-LL-2,6-diaminoheptanedioate + H2O <=> Succinate + LL-2,6-Diaminoheptanedioate (R02734, EC 3.5.1.18). Catalysed by succinyl-diaminopimelate desuccinylase: CtCNB1_2346.
8) LL-2,6-Diaminoheptanedioate <=> meso-2,6-Diaminoheptanedioate (R02735, EC 5.1.1.7). Catalysed by diaminopimelate epimerase: CtCNB1_4132.
9) meso-2,6-Diaminoheptanedioate <=> L-Lysine. meso-2,6-Diaminoheptanedioate <=> L-Lysine + CO2 (R00451, EC 4.1.1.20). Catalysed by diaminopimelate decarboxylase: CtCNB1_3883.

Reaction sequence 12:
1) Cob(II)yrinate a,c diamide <=> Adenosyl cobyrinate a,c diamide. 2 ATP + 2 Cob(II)yrinate a,c diamide + [Reduced NADPH---hemoprotein reductase] <=> 2 Triphosphate + 2 Adenosyl cobyrinate a,c diamide + [Oxidized NADPH---hemoprotein reductase] (R12184, EC 2.5.1.17). Catalysed by cob(I)alamin adenosyltransferase: CtCNB1_0058; cob(I)alamin adenosyltransferase: CtCNB1_1848.
2) Adenosyl cobyrinate a,c diamide <=> Adenosyl cobyrinate hexaamide. Adenosyl cobyrinate a,c diamide + 4 L-Glutamine + 4 ATP + 4 H2O <=> Adenosyl cobyrinate hexaamide + 4 L-Glutamate + 4 Orthophosphate + 4 ADP (R05225, EC 6.3.5.10). Catalysed by adenosylcobyric acid synthase: CtCNB1_1854.
3) Adenosyl cobyrinate hexaamide <=> Adenosyl cobinamide. ATP + Adenosyl cobyrinate hexaamide + (R)-1-Aminopropan-2-ol <=> ADP + Orthophosphate + Adenosyl cobinamide (R07302, EC 6.3.1.10). Catalysed by adenosylcobinamide-phosphate synthase: CtCNB1_0902, CtCNB1_1850.
4) Adenosyl cobinamide <=> Adenosyl cobinamide phosphate. Adenosyl cobinamide + ATP <=> Adenosyl cobinamide phosphate + ADP (R05221, EC 2.7.1.156). Catalysed by adenosylcobinamide kinase / adenosylcobinamide-phosphate guanylyltransferase: CtCNB1_1844. Alternatively: Adenosyl cobinamide + GTP <=> Adenosyl cobinamide phosphate + GDP (R06558, EC 2.7.1.156). Catalysed by adenosylcobinamide kinase / adenosylcobinamide-phosphate guanylyltransferase: CtCNB1_1844.
- Alternative to steps 3-4: Adenosyl cobyrinate hexaamide <=> Adenosyl cobinamide phosphate. Adenosyl cobyrinate hexaamide + D-1-Aminopropan-2-ol O-phosphate + ATP <=> Adenosyl cobinamide phosphate + ADP + Orthophosphate (R06529, EC 6.3.1.10). Catalysed by adenosylcobinamide-phosphate synthase: CtCNB1_0902, CtCNB1_1850.
5) Adenosyl cobinamide phosphate <=> Adenosine-GDP-cobinamide. Adenosyl cobinamide phosphate + GTP <=> Adenosine-GDP-cobinamide + Diphosphate (R05222, EC 2.7.7.62). Catalysed by adenosylcobinamide kinase / adenosylcobinamide-phosphate guanylyltransferase: CtCNB1_1844.
6) New starting compound: Dimethylbenzimidazole <=> N1-(5-Phospho-alpha-D-ribosyl)-5,6-dimethylbenzimidazole. Nicotinate D-ribonucleotide + Dimethylbenzimidazole <=> Nicotinate + N1-(5-Phospho-alpha-D-ribosyl)-5,6-dimethylbenzimidazole + H+ (R04148, EC 2.4.2.21). Catalysed by nicotinate-nucleotide--dimethylbenzimidazole phosphoribosyltransferase: CtCNB1_1856.
7) N1-(5-Phospho-alpha-D-ribosyl)-5,6-dimethylbenzimidazole <=> alpha-Ribazole. N1-(5-Phospho-alpha-D-ribosyl)-5,6-dimethylbenzimidazole + H2O <=> alpha-Ribazole + Orthophosphate (R04594, EC 3.1.3.73). Catalysed by alpha-ribazole phosphatase: CtCNB1_0636.
8) Adenosine-GDP-cobinamide + alpha-Ribazole <=> Cobamide coenzyme. Cobamide coenzyme + GMP <=> Adenosine-GDP-cobinamide + alpha-Ribazole (R05223, EC 2.7.8.26). Catalysed by adenosylcobinamide-GDP ribazoletransferase: CtCNB1_0637.

Reaction sequence 13:
1) GTP <=> 2,5-Diamino-6-(5-phospho-D-ribosylamino)pyrimidin-4(3H)-one. GTP + 4 H2O <=> Formate + 2,5-Diamino-6-(5-phospho-D-ribosylamino)pyrimidin-4(3H)-one + 2 Orthophosphate (R00425, EC 3.5.4.25). Catalysed by 3,4-dihydroxy 2-butanone 4-phosphate synthase / GTP cyclohydrolase II: CtCNB1_3334.
2) 2,5-Diamino-6-(5-phospho-D-ribosylamino)pyrimidin-4(3H)-one <=> 5-Amino-6-(5'-phosphoribosylamino)uracil. 2,5-Diamino-6-(5-phospho-D-ribosylamino)pyrimidin-4(3H)-one + H2O <=> 5-Amino-6-(5'-phosphoribosylamino)uracil + Ammonia (R03459, EC 3.5.4.26). Catalysed by diaminohydroxyphosphoribosylaminopyrimidine deaminase / 5-amino-6-(5-phosphoribosylamino)uracil reductase: CtCNB1_1048.
3) 5-Amino-6-(5'-phosphoribosylamino)uracil <=> 5-Amino-6-(5'-phospho-D-ribitylamino)uracil. 5-Amino-6-(5'-phospho-D-ribitylamino)uracil + NADP+ <=> 5-Amino-6-(5'-phosphoribosylamino)uracil + NADPH + H+ (R03458, EC 1.1.1.193). Catalysed by diaminohydroxyphosphoribosylaminopyrimidine deaminase / 5-amino-6-(5-phosphoribosylamino)uracil reductase: CtCNB1_1048.
4) 5-Amino-6-(5'-phospho-D-ribitylamino)uracil <=> 5-Amino-6-(1-D-ribitylamino)uracil. 5-Amino-6-(5'-phospho-D-ribitylamino)uracil + H2O <=> 5-Amino-6-(1-D-ribitylamino)uracil + Orthophosphate (R07280, EC 3.1.3.104). Catalysed by FMN hydrolase / 5-amino-6-(5-phospho-D-ribitylamino)uracil phosphatase: CtCNB1_1241.
5) New starting compound: D-Ribulose 5-phosphate <=> L-3,4-Dihydroxybutan-2-one 4-phosphate. D-Ribulose 5-phosphate <=> L-3,4-Dihydroxybutan-2-one 4-phosphate + Formate (R07281, EC 4.1.99.12). Catalysed by 3,4-dihydroxy 2-butanone 4-phosphate synthase / GTP cyclohydrolase II: CtCNB1_3334.
6) 5-Amino-6-(1-D-ribitylamino)uracil + L-3,4-Dihydroxybutan-2-one 4-phosphate <=> 6,7-Dimethyl-8-(D-ribityl)lumazine. 5-Amino-6-(1-D-ribitylamino)uracil + L-3,4-Dihydroxybutan-2-one 4-phosphate <=> 6,7-Dimethyl-8-(D-ribityl)lumazine + 2 H2O + Orthophosphate (R04457, EC 2.5.1.78). Catalysed by 6,7-dimethyl-8-ribityllumazine synthase: CtCNB1_3335, CtCNB1_3621.
7) 6,7-Dimethyl-8-(D-ribityl)lumazine <=> Riboflavin. 2 6,7-Dimethyl-8-(D-ribityl)lumazine <=> Riboflavin + 5-Amino-6-(1-D-ribitylamino)uracil (R00066, EC 2.5.1.9). Catalysed by riboflavin synthase: CtCNB1_0571.
8) Riboflavin <=> FMN. ATP + Riboflavin <=> ADP + FMN (R00549, EC 2.7.1.26). Catalysed by riboflavin kinase / FMN adenylyltransferase: CtCNB1_0862.
9) FMN <=> FAD. ATP + FMN <=> Diphosphate + FAD (R00161, EC 2.7.7.2). Catalysed by riboflavin kinase / FMN adenylyltransferase: CtCNB1_0862.

Reaction sequence 14:
1) Oxaloacetate <=> Phosphoenolpyruvate. GTP + Oxaloacetate <=> GDP + Phosphoenolpyruvate + CO2 (R00431, EC 4.1.1.32). Catalysed by phosphoenolpyruvate carboxykinase (GTP): CtCNB1_0071. Alternatively: ITP + Oxaloacetate <=> IDP + Phosphoenolpyruvate + CO2 (R00726, EC 4.1.1.32). Catalysed by phosphoenolpyruvate carboxykinase (GTP): CtCNB1_0071.
2) Phosphoenolpyruvate <=> 2-Phospho-D-glycerate. 2-Phospho-D-glycerate <=> Phosphoenolpyruvate + H2O (R00658, EC 4.2.1.11). Catalysed by enolase 1/2/3: CtCNB1_1128.
3) 2-Phospho-D-glycerate <=> 3-Phospho-D-glycerate (R01518, EC 5.4.2.11). Catalysed by 2,3-bisphosphoglycerate-dependent phosphoglycerate mutase: CtCNB1_3889; 2,3-bisphosphoglycerate-dependent phosphoglycerate mutase: CtCNB1_4276.
4) 3-Phospho-D-glycerate <=> 3-Phospho-D-glyceroyl phosphate. ATP + 3-Phospho-D-glycerate <=> ADP + 3-Phospho-D-glyceroyl phosphate (R01512, EC 2.7.2.3). Catalysed by phosphoglycerate kinase: CtCNB1_4728.
5) 3-Phospho-D-glyceroyl phosphate <=> D-Glyceraldehyde 3-phosphate. D-Glyceraldehyde 3-phosphate + Orthophosphate + NAD+ <=> 3-Phospho-D-glyceroyl phosphate + NADH + H+ (R01061, EC 1.2.1.12). Catalysed by glyceraldehyde 3-phosphate dehydrogenase (phosphorylating): CtCNB1_4633.
6) D-Glyceraldehyde 3-phosphate <=> Glycerone phosphate (R01015, EC 5.3.1.1). Catalysed by triosephosphate isomerase (TIM): CtCNB1_1060.
7) Glycerone phosphate + D-Glyceraldehyde 3-phosphate <=> D-Fructose 1,6-bisphosphate. D-Fructose 1,6-bisphosphate <=> Glycerone phosphate + D-Glyceraldehyde 3-phosphate (R01068, EC 4.1.2.13). Catalysed by fructose-bisphosphate aldolase, class II: CtCNB1_4620.
8) D-Fructose 1,6-bisphosphate <=> D-Fructose 6-phosphate. D-Fructose 1,6-bisphosphate + H2O <=> D-Fructose 6-phosphate + Orthophosphate (R00762, EC 3.1.3.11). Catalysed by fructose-1,6-bisphosphatase I: CtCNB1_2987.

Reaction sequence 15:
1) Oxaloacetate + Propanoyl-CoA <=> 2-Methylcitrate. 2-Methylcitrate + CoA <=> Propanoyl-CoA + Oxaloacetate + H2O (R00931, EC 2.3.3.5). Catalysed by 2-methylcitrate synthase: CtCNB1_1269.
2) 2-Methylcitrate <=> 2-Methyl-trans-aconitate. 2-Methylcitrate <=> 2-Methyl-trans-aconitate + H2O (R11263, EC 4.2.1.117). Catalysed by 2-methylcitrate dehydratase (2-methyl-trans-aconitate forming): CtCNB1_1267.
3) 2-Methyl-trans-aconitate <=> (Z)-But-2-ene-1,2,3-tricarboxylate (R11264, EC 5.3.3.-). Catalysed by 2-methylaconitate isomerase: CtCNB1_1265.
4) (Z)-But-2-ene-1,2,3-tricarboxylate <=> (2S,3R)-3-Hydroxybutane-1,2,3-tricarboxylate. (2S,3R)-3-Hydroxybutane-1,2,3-tricarboxylate <=> (Z)-But-2-ene-1,2,3-tricarboxylate + H2O (R04425, EC 4.2.1.99). Catalysed by aconitate hydratase 2 / 2-methylisocitrate dehydratase: CtCNB1_3384; aconitate hydratase A / 2-methylisocitrate dehydratase: CtCNB1_3356, CtCNB1_3357.
5) (2S,3R)-3-Hydroxybutane-1,2,3-tricarboxylate <=> Succinate. (2S,3R)-3-Hydroxybutane-1,2,3-tricarboxylate <=> Pyruvate + Succinate (R00409, EC 4.1.3.30). Catalysed by isocitrate/methylisocitrate lyase: CtCNB1_3032.
6) Succinate <=> Fumarate. Reaction R02164 (CtCNB1_3392, CtCNB1_3393, CtCNB1_3390, CtCNB1_3391), as in step 8 of reaction sequence 4.
7) Fumarate <=> (S)-Malate. Reaction R01082 (CtCNB1_1380, CtCNB1_1382), as in step 9 of reaction sequence 4.
8) (S)-Malate <=> Oxaloacetate. Reaction R00342 (CtCNB1_3388), as in step 10 of reaction sequence 4. Alternatively: Reaction R00361 (CtCNB1_3636), as in step 10 of reaction sequence 4.

Reaction sequence 16:
1) ADP <=> dADP. dADP + Thioredoxin disulfide + H2O <=> Thioredoxin + ADP (R02017, EC 1.17.4.1). Catalysed by ribonucleoside-diphosphate reductase alpha chain: CtCNB1_2089, CtCNB1_4082; ribonucleoside-diphosphate reductase beta chain: CtCNB1_4083.
2) dADP <=> dATP. ATP + dADP <=> ADP + dATP (R01137, EC 2.7.4.6). Catalysed by nucleoside-diphosphate kinase: CtCNB1_3292.
3) New starting compound: GDP <=> dGDP. dGDP + Thioredoxin disulfide + H2O <=> GDP + Thioredoxin (R02019, EC 1.17.4.1). Catalysed by ribonucleoside-diphosphate reductase alpha chain: CtCNB1_2089, CtCNB1_4082; ribonucleoside-diphosphate reductase beta chain: CtCNB1_4083.
4) dGDP <=> dGTP. ATP + dGDP <=> ADP + dGTP (R01857, EC 2.7.4.6). Catalysed by nucleoside-diphosphate kinase: CtCNB1_3292.
5) New starting compound: CDP <=> dCDP. dCDP + Thioredoxin disulfide + H2O <=> Thioredoxin + CDP (R02024, EC 1.17.4.1). Catalysed by ribonucleoside-diphosphate reductase alpha chain: CtCNB1_2089, CtCNB1_4082; ribonucleoside-diphosphate reductase beta chain: CtCNB1_4083.
6) dCDP <=> dCTP. ATP + dCDP <=> ADP + dCTP (R02326, EC 2.7.4.6). Catalysed by nucleoside-diphosphate kinase: CtCNB1_3292.
7) New starting compound: UDP <=> dUDP. dUDP + Thioredoxin disulfide + H2O <=> Thioredoxin + UDP (R02018, EC 1.17.4.1). Catalysed by ribonucleoside-diphosphate reductase alpha chain: CtCNB1_2089, CtCNB1_4082; ribonucleoside-diphosphate reductase beta chain: CtCNB1_4083.
8) dUDP <=> dUTP. ATP + dUDP <=> ADP + dUTP (R02331, EC 2.7.4.6). Catalysed by nucleoside-diphosphate kinase: CtCNB1_3292.

Reaction sequence 17:
1) GTP <=> Formamidopyrimidine nucleoside triphosphate. Reaction R00428 (CtCNB1_0803), as in step 1 of reaction sequence 5.
2) Formamidopyrimidine nucleoside triphosphate <=> 2,5-Diaminopyrimidine nucleoside triphosphate. Reaction R05046 (CtCNB1_0803), as in step 2 of reaction sequence 5.
3) 2,5-Diaminopyrimidine nucleoside triphosphate <=> 2,5-Diamino-6-(5'-triphosphoryl-3',4'-trihydroxy-2'-oxopentyl)-amino-4-oxopyrimidine. Reaction R05048 (CtCNB1_0803), as in step 3 of reaction sequence 5.
4) 2,5-Diamino-6-(5'-triphosphoryl-3',4'-trihydroxy-2'-oxopentyl)-amino-4-oxopyrimidine <=> 7,8-Dihydroneopterin 3'-triphosphate. Reaction R04639 (CtCNB1_0803), as in step 4 of reaction sequence 5.
5) 7,8-Dihydroneopterin 3'-triphosphate <=> 6-Carboxy-5,6,7,8-tetrahydropterin. 7,8-Dihydroneopterin 3'-triphosphate + H2O <=> 6-Carboxy-5,6,7,8-tetrahydropterin + Acetaldehyde + Triphosphate (R09959, EC 4.1.2.50). Catalysed by 6-pyruvoyltetrahydropterin/6-carboxytetrahydropterin synthase: CtCNB1_3864.
6) 6-Carboxy-5,6,7,8-tetrahydropterin <=> 7-Carboxy-7-carbaguanine. 6-Carboxy-5,6,7,8-tetrahydropterin <=> 7-Carboxy-7-carbaguanine + Ammonia (R10002, EC 4.3.99.3). Catalysed by 7-carboxy-7-deazaguanine synthase: CtCNB1_3863.
7) 7-Carboxy-7-carbaguanine <=> 7-Cyano-7-carbaguanine. 2 ATP + Ammonia + 7-Carboxy-7-carbaguanine <=> 2 AMP + 2 Diphosphate + 7-Cyano-7-carbaguanine (R09978, EC 6.3.4.20). Catalysed by 7-cyano-7-deazaguanine synthase: CtCNB1_4263.
8) 7-Cyano-7-carbaguanine <=> 7-Aminomethyl-7-carbaguanine. 7-Aminomethyl-7-carbaguanine + 2 NADP+ <=> 7-Cyano-7-carbaguanine + 2 NADPH + 2 H+ (R07605, EC 1.7.1.13). Catalysed by 7-cyano-7-deazaguanine reductase: CtCNB1_0957.

Reaction sequence 18:
1) Phosphoenolpyruvate + D-Erythrose 4-phosphate <=> 2-Dehydro-3-deoxy-D-arabino-heptonate 7-phosphate. Phosphoenolpyruvate + D-Erythrose 4-phosphate + H2O <=> 2-Dehydro-3-deoxy-D-arabino-heptonate 7-phosphate + Orthophosphate (R01826, EC 2.5.1.54). Catalysed by 3-deoxy-7-phosphoheptulonate synthase: CtCNB1_4095, CtCNB1_4530.
2) 2-Dehydro-3-deoxy-D-arabino-heptonate 7-phosphate <=> 3-Dehydroquinate. 2-Dehydro-3-deoxy-D-arabino-heptonate 7-phosphate <=> 3-Dehydroquinate + Orthophosphate (R03083, EC 4.2.3.4). Catalysed by 3-dehydroquinate synthase: CtCNB1_0674.
3) 3-Dehydroquinate <=> 3-Dehydroshikimate. 3-Dehydroquinate <=> 3-Dehydroshikimate + H2O (R03084, EC 4.2.1.10). Catalysed by 3-dehydroquinate dehydratase II: CtCNB1_3309.
4) 3-Dehydroshikimate <=> Shikimate. Shikimate + NADP+ <=> 3-Dehydroshikimate + NADPH + H+ (R02413, EC 1.1.1.25). Catalysed by shikimate dehydrogenase: CtCNB1_4102.
5) Shikimate <=> Shikimate 3-phosphate. ATP + Shikimate <=> ADP + Shikimate 3-phosphate (R02412, EC 2.7.1.71). Catalysed by shikimate kinase: CtCNB1_0673.
6) Shikimate 3-phosphate <=> 5-O-(1-Carboxyvinyl)-3-phosphoshikimate. Phosphoenolpyruvate + Shikimate 3-phosphate <=> Orthophosphate + 5-O-(1-Carboxyvinyl)-3-phosphoshikimate (R03460, EC 2.5.1.19). Catalysed by 3-phosphoshikimate 1-carboxyvinyltransferase: CtCNB1_1427.
7) 5-O-(1-Carboxyvinyl)-3-phosphoshikimate <=> Chorismate. 5-O-(1-Carboxyvinyl)-3-phosphoshikimate <=> Chorismate + Orthophosphate (R01714, EC 4.2.3.5). Catalysed by chorismate synthase: CtCNB1_3243.

Reaction sequence 19:
1) D-Fructose 6-phosphate <=> D-Glucosamine 6-phosphate. L-Glutamine + D-Fructose 6-phosphate <=> L-Glutamate + D-Glucosamine 6-phosphate (R00768, EC 2.6.1.16). Catalysed by glutamine---fructose-6-phosphate transaminase (isomerizing): CtCNB1_0559.
2) D-Glucosamine 6-phosphate <=> alpha-D-Glucosamine 1-phosphate. alpha-D-Glucosamine 1-phosphate <=> D-Glucosamine 6-phosphate (R02060, EC 5.4.2.10). Catalysed by phosphoglucosamine mutase: CtCNB1_0728, CtCNB1_3206.
3) alpha-D-Glucosamine 1-phosphate <=> N-Acetyl-alpha-D-glucosamine 1-phosphate. Acetyl-CoA + alpha-D-Glucosamine 1-phosphate <=> CoA + N-Acetyl-alpha-D-glucosamine 1-phosphate (R05332, EC 2.3.1.157). Catalysed by bifunctional UDP-N-acetylglucosamine pyrophosphorylase / glucosamine-1-phosphate N-acetyltransferase: CtCNB1_0555.
4) N-Acetyl-alpha-D-glucosamine 1-phosphate <=> UDP-N-acetyl-alpha-D-glucosamine. UTP + N-Acetyl-alpha-D-glucosamine 1-phosphate <=> Diphosphate + UDP-N-acetyl-alpha-D-glucosamine (R00416, EC 2.7.7.23). Catalysed by bifunctional UDP-N-acetylglucosamine pyrophosphorylase / glucosamine-1-phosphate N-acetyltransferase: CtCNB1_0555.
5) UDP-N-acetyl-alpha-D-glucosamine <=> UDP-N-acetyl-3-(1-carboxyvinyl)-D-glucosamine. Phosphoenolpyruvate + UDP-N-acetyl-alpha-D-glucosamine <=> UDP-N-acetyl-3-(1-carboxyvinyl)-D-glucosamine + Orthophosphate (R00660, EC 2.5.1.7). Catalysed by UDP-N-acetylglucosamine 1-carboxyvinyltransferase: CtCNB1_0710.
6) UDP-N-acetyl-3-(1-carboxyvinyl)-D-glucosamine <=> UDP-N-acetylmuramate. UDP-N-acetylmuramate + NAD+ <=> UDP-N-acetyl-3-(1-carboxyvinyl)-D-glucosamine + NADH + H+ (R03191, EC 1.3.1.98). Catalysed by UDP-N-acetylmuramate dehydrogenase: CtCNB1_1760. Alternatively: UDP-N-acetylmuramate + NADP+ <=> UDP-N-acetyl-3-(1-carboxyvinyl)-D-glucosamine + NADPH + H+ (R03192, EC 1.3.1.98). Catalysed by UDP-N-acetylmuramate dehydrogenase: CtCNB1_1760.

Reaction sequence 20:
1) Chorismate <=> Anthranilate. Chorismate + Ammonia <=> Anthranilate + Pyruvate + H2O (R00985, EC 4.1.3.27). Catalysed by anthranilate synthase component I: CtCNB1_4468; anthranilate synthase component II: CtCNB1_4466. Alternatively: Chorismate + L-Glutamine <=> Anthranilate + Pyruvate + L-Glutamate (R00986, EC 4.1.3.27). Catalysed by anthranilate synthase component I: CtCNB1_4468; anthranilate synthase component II: CtCNB1_4466.
2) Anthranilate <=> N-(5-Phospho-D-ribosyl)anthranilate. N-(5-Phospho-D-ribosyl)anthranilate + Diphosphate <=> Anthranilate + 5-Phospho-alpha-D-ribose 1-diphosphate (R01073, EC 2.4.2.18). Catalysed by anthranilate phosphoribosyltransferase: CtCNB1_4465.

This pathway is Metabolic pathways - Comamonas thiooxydans.
KEGG pathway ctt01100
